NAD Salvage (SMP0411599)

Organism: Bacteroides coprocola
Category: Metabolite Pathway / Metabolic
Propagated by homology from SMP0000850

Summary
NAD molecules have a relatively short half-life. NAD can be degraded by enzymes, and the degraded NAD molecule can be recouped by NAD salvage cycles. NAD salvage cycles can be used for recycling degraded NAD products such as nicotinamide and nicotinamide D-ribonucleotide. NAD salvage cycles can also be used for absorption of exogenous NAD+. NAD reacts spontaneously with water resulting in the release of hydrogen ion, AMP and beta-nicotinamide D-ribonucleotide. This enzyme can either interact spontaneously with water resulting in the release of D-ribofuranose 5-phosphate, hydrogen ion and Nacinamide. On the other hand beta-nicotinamide D-ribonucleotide can also react with water through NMN amidohydrolase resulting in ammonium, and Nicotinate beta-D-ribonucleotide. Also it can interact with water spontaneously resulting in the release of phosphate resulting in a Nicotinamide riboside. Niacinamide interacts with water through a nicotinamidase resulting in a release of ammonium and nicotinic acid. Nicotinic acid interacts with water and phosphoribosyl pyrophosphate through an ATP driven nicotinate phosphoribosyltransferase resulting in the release of ADP, pyrophosphate and phosphate and nicotinate beta-D-ribonucleotide. Nicotinamide riboside interacts with an ATP driven NadR DNA-binding transcriptional repressor and NMN adenylyltransferase (Escherichia coli) resulting in a ADP, hydrogen ion and beta-nicotinamide D-ribonucleotide. The latter interacts with ATP and hydrogen ions through NadR DNA-binding transcriptional repressor and NMN adenylyltransferase resulting in pyrophosphate and NAD. Nicotinate beta-D-ribonucleotide is adenylated through the interaction with ATP and a hydrogen ion through a nicotinate-mononucleotide adenylyltransferase resulting in pyrophosphate and Nicotinic acid adenine dinucleotide. Nicotinic acid adenine dinucleotide interacts with L-glutamine and water through an ATP driven NAD synthease, NH3-dependent resulting in AMP, pyrophosphate, hydrogen ion, L-glutamic acid and NAD.